Inositol phosphate metabolism in Lactobacillus nov ERR2221384
Subsystem of AGORA2 Lactobacillus nov ERR2221384, a genome-scale metabolic model of Lactobacillus nov ERR2221384, version 2.01. It holds 9 reactions and 7 genes.
Reactions are grouped by the subsystem they have in other AGORA2 strains.

1. Myo-Inositol 1-Phosphatase, EC 3.1.3.25
   Water + 1D-myo-inositol 1-phosphate(2-) → myo-inositol + hydrogenphosphate  (cytoplasm)
   Genes: ERR2221384.contigs.RAST.CDS.1058

2. inositol 2 dehydrogenase, EC 1.1.1.18
   myo-inositol + Nicotinamide adenine dinucleotide → 2-Inosose + proton + Nicotinamide adenine dinucleotide - reduced  (cytoplasm)
   Genes: ERR2221384.contigs.RAST.CDS.780 or ERR2221384.contigs.RAST.CDS.781

3. 2-Inosose dehydratase, EC 4.2.1.44
   2-Inosose → D-2,3-Diketo 4-deoxy-epi-inositol + Water  (cytoplasm)
   Genes: ERR2221384.contigs.RAST.CDS.779

4. D-2,3-Diketo 4-deoxy-epi-inositol dehydratase, EC 3.7.1
   D-2,3-Diketo 4-deoxy-epi-inositol + Water → 2-deoxy-5-keto-D-gluconic acid + proton  (cytoplasm)
   Genes: ERR2221384.contigs.RAST.CDS.782

5. 5-deoxy-glucuronate isomerase (EC 5.3.1.-), EC 5.3.1.30
   5-Deoxy glucuronic acid ⇌ 2-deoxy-5-keto-D-gluconic acid  (cytoplasm)
   Genes: ERR2221384.contigs.RAST.CDS.784

6. 2-Deoxy-5-Keto-D-gluconate kinase, EC 2.7.1.92
   ATP + 2-deoxy-5-keto-D-gluconic acid → ADP + 6-phosphonato-5-dehydro-2-deoxy-D-gluconate(3-) + proton  (cytoplasm)
   Genes: ERR2221384.contigs.RAST.CDS.784 and ERR2221384.contigs.RAST.CDS.783

7. D-2,3-Dikety 4-deoxy-epi-inisitol dehydratase, EC 3.7.1.22
   D-2,3-Diketo 4-deoxy-epi-inositol + Water → 5-Deoxy glucuronic acid + proton  (cytoplasm)
   Genes: ERR2221384.contigs.RAST.CDS.782

8. Myo-Inositol 3-Phosphatase, EC 3.1.3.25
   Water + 1D-myo-inositol 3-phosphate(2-) → myo-inositol + hydrogenphosphate  (cytoplasm)
   Genes: ERR2221384.contigs.RAST.CDS.1058

9. Myo-Inositol 4-Phosphatase, EC 3.1.3.25
   Water + 1D-myo-inositol 4-phosphate(2-) → myo-inositol + hydrogenphosphate  (cytoplasm)
   Genes: ERR2221384.contigs.RAST.CDS.1058